One subsystem of AGORA2 Eubacterium cellulosolvens LD2006, a genome-scale metabolic model of Eubacterium cellulosolvens LD2006, version 2.01: 11 reactions and 10 genes.

1. aspartate kinase, irreversible
   L-aspartate + ATP -> 4-Phospho-L-aspartate + ADP  (cytosol)
   Genes: T358_RS0113330

2. aspartate-semialdehyde dehydrogenase, EC 1.2.1.11
   L-Aspartate 4-semialdehyde + Nicotinamide adenine dinucleotide phosphate + hydrogenphosphate <-> 4-Phospho-L-aspartate + proton + Nicotinamide adenine dinucleotide phosphate - reduced  (cytosol)
   Genes: T358_RS0102275

3. homoserine dehydrogenase (NADH), EC 1.1.1.3
   L-homoserine + Nicotinamide adenine dinucleotide <-> L-Aspartate 4-semialdehyde + proton + Nicotinamide adenine dinucleotide - reduced  (cytosol)
   Genes: T358_RS0102085

4. homoserine dehydrogenase (NADPH), EC 1.1.1.3
   L-homoserine + Nicotinamide adenine dinucleotide phosphate <-> L-Aspartate 4-semialdehyde + proton + Nicotinamide adenine dinucleotide phosphate - reduced  (cytosol)
   Genes: T358_RS0102085

5. homoserine kinase, EC 2.7.1.39
   ATP + L-homoserine -> ADP + proton + O-phosphonato-L-homoserine(2-)  (cytosol)
   Genes: T358_RS0107435

6. Threonine Synthase, EC 4.2.3.1
   Water + O-phosphonato-L-homoserine(2-) -> hydrogenphosphate + L-threonine  (cytosol)
   Genes: T358_RS0104410

7. L-Threonine Deaminase, EC 4.3.1.19
   L-threonine -> 2-Oxobutanoate + Ammonium  (cytosol)
   Genes: T358_RS0102295

8. 3-Phospho-D-glycerateNAD+ 2-oxidoreductase, EC 1.1.1.95
   3-Phospho-D-glycerate + Nicotinamide adenine dinucleotide <-> 3-phosphonatooxypyruvate(3-) + proton + Nicotinamide adenine dinucleotide - reduced  (cytosol)
   Genes: T358_RS0113770 or T358_RS15130

9. Phosphoserine Transaminase, EC 2.6.1.52
   3-phosphonatooxypyruvate(3-) + L-glutamate -> 2-Oxoglutarate + O-Phospho-L-serine  (cytosol)
   Genes: T358_RS0113775

10. Phosphoserine Phosphatase (L-Serine), EC 3.1.3.3
   Water + O-Phospho-L-serine -> hydrogenphosphate + L-serine  (cytosol)
   Genes: T358_RS0107435

11. sarcosine oxidase, EC 1.5.3.1
   Water + O2 + Sarcosine -> formaldehyde + Glycine + Hydrogen peroxide  (cytosol)
   Genes: unknown gene and T358_RS0100515

Subsystem: Glycine, serine, alanine, and threonine metabolism